Cardiolipin Biosynthesis CL(i-12:0/i-18:0/21:0/i-22:0) (SMP0574914)

Organism: Bos taurus
Category: Metabolite Pathway / Metabolic
Propagated by homology from SMP0461692

Reactions among these elements:
1. Dihydroxyacetone phosphate + NADH => Glycerol 3-phosphate + NAD; enzyme: Glycerol-3-phosphate dehydrogenase [NAD(+)], cytoplasmic (GPD1)
2. Isododecanoyl-CoA + Glycerol 3-phosphate => Coenzyme A + LysoPA(i-12:0/0:0); enzyme: Glycerol-3-phosphate acyltransferase
3. LysoPA(i-12:0/0:0) + Isooctadecanoyl-CoA => PA(i-12:0/i-18:0) + Coenzyme A; enzyme: 1-Acyl-sn-glycerol-3-phosphate acyltransferase epsilon
4. Cytidine triphosphate + PA(i-12:0/i-18:0) => Pyrophosphate + CDP-DG(i-12:0/i-18:0); enzyme: Phosphatidate cytidylyltransferase 2
5. CDP-DG(i-12:0/i-18:0) + Glycerol 3-phosphate => PGP(i-12:0/i-18:0) + Cytidine monophosphate; enzyme: CDP-diacylglycerol--glycerol-3-phosphate 3-phosphatidyltransferase, mitochondrial

Proteins:
Glycerol-3-phosphate dehydrogenase [NAD(+)], cytoplasmic (GPD1, Q5EA88); Glycerol-3-phosphate dehydrogenase [NAD(+)], cytoplasmic (GPD1, Q2HJE6); Phosphatidate cytidylyltransferase 2 (CDS2, A0JNC1); CDP-diacylglycerol--glycerol-3-phosphate 3-phosphatidyltransferase, mitochondrial (PGS1, Q2KJ28); Glycerol-3-phosphate acyltransferase; 1-Acyl-sn-glycerol-3-phosphate acyltransferase epsilon; Phosphatidylglycerophosphatase and protein-tyrosine phosphatase 1; Cardiolipin synthase

Genes in the diagram:
GPAM, AGPAT4, PTPMT1, CRLS1

Metabolites:
CDP-DG(i-12:0/i-18:0); Coenzyme A; Cytidine monophosphate; Cytidine triphosphate; Dihydroxyacetone phosphate; Glycerol 3-phosphate; Hydrogen Ion; Isododecanoyl-CoA; Isooctadecanoyl-CoA; LysoPA(i-12:0/0:0); NAD; NADH; PA(i-12:0/i-18:0); PG(16:0/16:0); PGP(i-12:0/i-18:0); Phosphate; Pyrophosphate; Water

Description:
Cardiolipin (CL) is an important component of the inner mitochondrial membrane where it constitutes about 20% of the total lipid composition. It is essential for the optimal function of numerous enzymes that are involved in mitochondrial energy metabolism (Wikipedia). Cardiolipin biosynthesis occurs mainly in the mitochondria, but there also exists an alternative synthesis route for CDP-diacylglycerol that takes place in the endoplasmic reticulum. This second route may supplement this pathway. All membrane-localized enzymes are coloured dark green in the image. First, dihydroxyacetone phosphate (or glycerone phosphate) from glycolysis is used by the cytosolic enzyme glycerol-3-phosphate dehydrogenase [NAD(+)] to synthesize sn-glycerol 3-phosphate. Second, the mitochondrial outer membrane enzyme glycerol-3-phosphate acyltransferase esterifies an acyl-group to the sn-1 position of sn-glycerol 3-phosphate to form 1-acyl-sn-glycerol 3-phosphate (lysophosphatidic acid or LPA). Third, the enzyme 1-acyl-sn-glycerol-3-phosphate acyltransferase converts LPA into phosphatidic acid (PA or 1,2-diacyl-sn-glycerol 3-phosphate) by esterifying an acyl-group to the sn-2 position of the glycerol backbone. PA is then transferred to the inner mitochondrial membrane to continue cardiolipin synthesis. Fourth, magnesium-dependent phosphatidate cytidylyltransferase catalyzes the conversion of PA into CDP-diacylglycerol. Fifth, CDP-diacylglycerol--glycerol-3-phosphate 3-phosphatidyltransferase synthesizes phosphatidylglycerophosphate (PGP). Sixth, phosphatidylglycerophosphatase and protein-tyrosine phosphatase dephosphorylates PGP to form phosphatidylglycerol (PG). Last, cardiolipin synthase catalyzes the synthesis of cardiolipin by transferring a phosphatidyl group from a second CDP-diacylglycerol to PG. It requires a divalent metal cation cofactor.

References:
PMID 16305752, PMID 16276094, PMID 19393038